Path2Models BMID000000141065: Nicotinate and nicotinamide metabolism
Organism: Enterobacter cloacae EcWSU1
28 reactions and 32 genes.
The model assigns no subsystems; reactions are grouped by the KEGG pathway of their KEGG reaction, so a group may be only a fragment of its pathway. Arrows are two-way because the pipeline did not curate directions.

1. L-aspartate:NADP+ oxidoreductase (deaminating) (MNXR60407_i), EC 1.4.1.21
   H(+) + H(+) + Iminoaspartate + NADPH ⇌ L-aspartate(1-) + NADP(+)  (intracellular)
   Genes: EcWSU1_03724 or EcWSU1_03388
   KEGG R07407

2. L-aspartate:NAD+ oxidoreductase (deaminating) (MNXR55081_i), EC 1.4.1.21
   H(+) + H(+) + NADH(2-) + Iminoaspartate ⇌ L-aspartate(1-) + NAD(+)  (intracellular)
   Genes: EcWSU1_03724 or EcWSU1_03388
   KEGG R07410

3. L-aspartate:oxygen oxidoreductase (MNXR55085_i), EC 1.4.3.16
   H(+) + hydrogen peroxide + Iminoaspartate ⇌ dioxygen + L-aspartate(1-)  (intracellular)
   Genes: EcWSU1_03388 or EcWSU1_03724 or MetaCyc_GHCE_3454_MONOMER
   KEGG R00481

4. 2,5-dihydroxypyridine:oxygen 5,6-oxidoreductase (MNXR4551_i), EC 1.13.11.9
   H(+) + N-formylmaleamate ⇌ dioxygen + pyridine-2,5-diol  (intracellular)
   KEGG R09125

5. 6-hydroxy-3-succinoylpyridine hydrolase (MNXR61159_i), EC 1.14.13.163, 3.7.1.-
   2 H(+) + 2 NADH(2-) + dioxygen + 4-(6-hydroxypyridin-3-yl)-4-oxobutanoate ⇌ 4-oxobutanoate + H2O + 2 NAD(+) + pyridine-2,5-diol  (intracellular)
   KEGG R09472

6. deamido-NAD+:ammonia ligase (AMP-forming) (MNXR3769_i), EC 6.3.1.5, 6.3.5.1
   H(+) + diphosphate(3-) + AMP + NAD(+) ⇌ NH4(+) + ATP + deamido-NAD(2-)  (intracellular)
   Genes: EcWSU1_01788 or MetaCyc_GHCE_1834_MONOMER
   KEGG R00189

7. Deamino-NAD+ nucleotidohydrolase (MNXR1659_i), EC 3.6.1.22, 3.6.1.9
   H2O + deamido-NAD(2-) ⇌ 2 H(+) + AMP + nicotinate beta-D-ribonucleotide  (intracellular)
   Genes: EcWSU1_00223
   KEGG R03004

8. Nicotinate-nucleotide:pyrophosphate phosphoribosyltransferase (carboxylating) (MNXR55770_i), EC 2.4.2.19
   2 H(+) + 5-phosphoribosyl diphosphate + quinolinate(2-) ⇌ diphosphate(3-) + CO(2) + nicotinate beta-D-ribonucleotide  (intracellular)
   Genes: EcWSU1_00722 or MetaCyc_GHCE_742_MONOMER
   KEGG R03348

9. Nicotinate D-ribonucleotide phosphohydrolase (MNXR3870_i), EC 3.1.3.5
   nicotinate beta-D-ribonucleotide + H2O ⇌ beta-D-ribosylnicotinate + phosphate  (intracellular)
   Genes: EcWSU1_00585 or EcWSU1_01016 or EcWSU1_03164 or EcWSU1_03566
   KEGG R03346

10. Nicotinate D-ribonucleoside:orthophosphate ribosyltransferase (MNXR3856_i), EC 2.4.2.1
   H(+) + nicotinate + alpha-D-ribose 1-phosphate(2-) ⇌ beta-D-ribosylnicotinate + phosphate  (intracellular)
   Genes: EcWSU1_00596
   KEGG R02295

11. ATP:nicotinamide-nucleotide adenylyltransferase (MNXR3836_i), EC 2.7.7.1, 2.7.7.18
   H(+) + nicotinate beta-D-ribonucleotide + ATP ⇌ diphosphate(3-) + deamido-NAD(2-)  (intracellular)
   Genes: EcWSU1_01221 or MetaCyc_GHCE_1251_MONOMER
   KEGG R03005

12. Deamido-NAD+:L-glutamine amido-ligase (AMP-forming) (MNXR33034_i), EC 6.3.1.5, 6.3.5.1
   H2O + ATP + deamido-NAD(2-) + L-glutamine zwitterion ⇌ H(+) + diphosphate(3-) + AMP + NAD(+) + L-glutamate  (intracellular)
   Genes: EcWSU1_01788 or MetaCyc_GHCE_1834_MONOMER
   KEGG R00257

13. NAD+ phosphohydrolase (MNXR3745_i), EC 3.6.1.22, 3.6.1.9, 6.5.1.2
   H2O + NAD(+) ⇌ 2 H(+) + AMP + beta-nicotinamide D-ribonucleotide  (intracellular)
   Genes: EcWSU1_00223 or MetaCyc_GHCE_229_MONOMER
   KEGG R00103

14. ATP:nicotinamide-nucleotide adenylyltransferase (MNXR3827_i), EC 2.7.7.1, 2.7.7.18
   H(+) + ATP + beta-nicotinamide D-ribonucleotide ⇌ diphosphate(3-) + NAD(+)  (intracellular)
   Genes: EcWSU1_01221
   KEGG R00137

15. ATP:NAD+ 2'-phosphotransferase (MNXR3759_i), EC 2.7.1.23
   H(+) + NADP(+) + ADP ⇌ ATP + NAD(+)  (intracellular)
   Genes: EcWSU1_03425 or EcWSU1_01951 or EcWSU1_01952 or EcWSU1_04409 or MetaCyc_GHCE_3495_MONOMER
   KEGG R00104

16. NADPH:NAD+ oxidoreductase (MNXR3771_i), EC 1.6.1.1, 1.6.1.2
   NADPH + NAD(+) ⇌ NADH(2-) + NADP(+)  (intracellular)
   Genes: EcWSU1_04409 or EcWSU1_01951 or EcWSU1_01952 or EcWSU1_03425 or MetaCyc_GHCE_1999_MONOMER or MetaCyc_GHCE_2000_MONOMER or MetaCyc_GHCE_4513_MONOMER
   KEGG R00112

17. NADP+ 2'-phosphohydrolase (MNXR3767_i), EC 3.1.3.-
   H2O + NADP(+) ⇌ NAD(+) + phosphate  (intracellular)
   KEGG R00118

18. NAD nucleosidase, mitochondrial (MNXR3760_i), EC 3.2.2.5, 3.2.2.6, 3.5.1.-
   H2O + NAD(+) ⇌ H(+) + nicotinamide + ADP-D-ribose  (intracellular)
   KEGG R00102

19. Nicotinamide amidohydrolase (MNXR3835_i), EC 3.5.1.19
   H2O + nicotinamide ⇌ NH4(+) + nicotinate  (intracellular)
   Genes: EcWSU1_01761 or MetaCyc_GHCE_1807_MONOMER or MetaCyc_GHCE_3861_MONOMER
   KEGG R01268

20. Nicotinate D-ribonucleotide:diphosphate phosphoribosyltransferase (MNXR55749_i), EC 2.4.2.11
   H(+) + nicotinate + 5-phosphoribosyl diphosphate ⇌ diphosphate(3-) + nicotinate beta-D-ribonucleotide  (intracellular)
   Genes: EcWSU1_01521 or MetaCyc_GHCE_1563_MONOMER
   KEGG R01724

21. Nicotinamide-D-ribonucleotide amidohydrolase (MNXR3828_i), EC 3.5.1.42
   H2O + beta-nicotinamide D-ribonucleotide ⇌ NH4(+) + nicotinate beta-D-ribonucleotide  (intracellular)
   Genes: MetaCyc_GHCE_3585_MONOMER
   KEGG R02322

22. maleamate amidohydrolase (MNXR3386_i), EC 3.5.1.107
   H2O + maleamate ⇌ maleate(2-) + NH4(+)  (intracellular)
   KEGG R03540

23. Maleate cis-trans-isomerase (MNXR3385_i), EC 5.2.1.1
   fumarate(2-) ⇌ maleate(2-)  (intracellular)
   KEGG R01087

24. N-Ribosylnicotinamide:orthophosphate ribosyltransferase (MNXR4360_i), EC 2.4.2.1
   H(+) + nicotinamide + alpha-D-ribose 1-phosphate(2-) ⇌ beta-nicotinamide D-riboside + phosphate  (intracellular)
   Genes: EcWSU1_00596
   KEGG R02294

25. Nicotinamide ribonucleotide phosphohydrolase (MNXR15016_i), EC 3.1.3.5
   H2O + beta-nicotinamide D-ribonucleotide ⇌ beta-nicotinamide D-riboside + phosphate  (intracellular)
   Genes: EcWSU1_00585 or EcWSU1_01016 or EcWSU1_03164 or EcWSU1_03566
   KEGG R02323

26. Nicotinamide D-ribonucleotide phosphoribohydrolase (MNXR55768_i), EC 3.2.2.14
   H2O + beta-nicotinamide D-ribonucleotide ⇌ H(+) + nicotinamide + D-ribose 5-phosphate  (intracellular)
   KEGG R01270

27. glycerone phosphate:iminosuccinate alkyltransferase (cyclizing) (MNXR55871_i), EC 2.5.1.72
   Iminoaspartate + glycerone phosphate ⇌ 2 H2O + quinolinate(2-) + phosphate  (intracellular)
   Genes: EcWSU1_01293 or MetaCyc_GHCE_1335_MONOMER
   KEGG R04292

28. N-formylmaleamic acid amidohydrolase (MNXR3811_i), EC 3.5.1.106
   H2O + N-formylmaleamate ⇌ H(+) + formate + maleamate  (intracellular)
   KEGG R09126